GCF_027695885.1 (pascalaldo/bigg_models_data), a genome-scale metabolic model of an organism or community that the file does not name: subsystems with one or two reactions
The model file names no subsystems; reactions are grouped by the subsystem or pathway that their identifiers have in BiGG, VMH, KEGG or MetaCyc, so a group may be only a fragment of its pathway.

Alternate Carbon
1. 1,3-propanediol dehydrogenase
   H+ + L-Lactaldehyde + NADPH <=> 1,3-Propanediol + NADP+  (cytosol)
   Genes: CLOINNGCF_027695885_11915

Pantothenate and CoA biosynthesis
1. 2-dehydropantoate formaldehyde-lyase (3-methyl-2-oxobutanoate-forming), EC 2.1.2.11, 4.1.2.12
   2-Dehydropantoate <=> 3-Methyl-2-oxobutanoate + Formaldehyde  (cytosol)

Aromatic Acid Breakdown
1. Aldehyde dehydrogenase  4 hydroxyphenylacetaldehyde  NAD, EC 1.2.1.53
   4-Hydroxyphenylacetaldehyde + H2O + NAD+ <=> 4-Hydroxyphenylacetate + 2 H+ + NADH  (cytosol)
   Genes: CLOINNGCF_027695885_21705

Energy Production and Conversion
1. Salicin 6-phosphate glucohydrolase
   H2O + Salicin 6-phosphate <=> 2-(Hydroxymethyl)phenol + Beta D glucose 6 phosphate  (cytosol)
   Genes: CLOINNGCF_027695885_18880
2. Glyceraldehyde-3-phosphate dehydrogenase
   Glyceraldehyde 3-phosphate + NAD+ + Phosphate => 3-Phospho-D-glyceroyl phosphate + NADH + H+  (cytosol)
   Genes: CLOINNGCF_027695885_12600

PHAs Metabolism
1. R 3 Hydroxyacid Acyl CoA Synthetase  C101
   3 Hydroxy 4Z decenic acid + ATP + CoA => 3 Hydroxy 4Z decenoyl CoA + AMP + Diphosphate  (cytosol)
2. 3 hydroxyacyl Coa dehydratase   R  3 hydroxy  4Z  decenyl CoA
   3 Hydroxy 4Z decenoyl CoA <=> 2 trans 4 cis decadienoyl CoA + H2O  (cytosol)

Alternate Carbon, Butanediol Metabolism
1. Acetoin dehydrogenase
   R Acetoin + CoA + NAD+ => Acetaldehyde + Acetyl-CoA + H+ + NADH  (cytosol)
   Genes: CLOINNGCF_027695885_10150 or CLOINNGCF_027695885_14625

Nucleotides
1. Adenylate kinase (d form)
   DAMP + DATP <=> 2 DADP  (cytosol)
   Genes: CLOINNGCF_027695885_08865
2. ADPglucose diphosphatase, EC 3.6.1.13, 3.6.1.21, 3.6.1.9
   ADPglucose + H2O => AMP + D-Glucose 1-phosphate + 2 H+  (cytosol)

aminophosphonate metabolism
1. 2 aminoethylphosphonate pyruvate transaminase, EC 2.6.1.37
   2-Aminoethylphosphonate + Pyruvate => Phosphonoacetaldehyde + L-Alanine + H+  (cytosol)
   Genes: CLOINNGCF_027695885_09035
2. Phosphonoacetaldehyde hydrolase, EC 3.11.1.1
   Phosphonoacetaldehyde + H2O => Acetaldehyde + Phosphate  (cytosol)
   Genes: CLOINNGCF_027695885_09035

Coenzymes and prosthetic groups
1. 4 amino 5 hydroxymethyl 2 methylpyrimidine synthetase
   5-amino-1-(5-phospho-D-ribosyl)imidazole + H2O => 4-Amino-5-hydroxymethyl-2-methylpyrimidine + Glycolaldehyde + 0.5 O2 + Phosphate  (cytosol)
   Genes: CLOINNGCF_027695885_10570

Purine metabolism (De novo)
1. Phosphoribosylaminoimidazole carboxylase  ATP dependent
   5-amino-1-(5-phospho-D-ribosyl)imidazole + ATP + CO2 + H2O => 5-amino-1-(5-phospho-D-ribosyl)imidazole-4-carboxylate + ADP + 2 H+ + Phosphate  (cytosol)
   Genes: CLOINNGCF_027695885_09905
2. Phosphoribosylamine---glycine ligase, EC 6.3.4.13
   ATP + Glycine + 5-Phospho-beta-D-ribosylamine <=> ADP + N1-(5-Phospho-D-ribosyl)glycinamide + H+ + Phosphate  (cytosol)
   Genes: CLOINNGCF_027695885_16295

IMP Biosynthesis
1. Phosphoribosylaminoimidazole carboxylase, EC 4.1.1.21
   5-amino-1-(5-phospho-D-ribosyl)imidazole + CO2 <=> 5-amino-1-(5-phospho-D-ribosyl)imidazole-4-carboxylate + H+  (cytosol)
   Genes: CLOINNGCF_027695885_09905

Vitamin B12 and protoheme metabolism
1. SAMU3
   S-Adenosyl-L-methionine + 7 H+ + Uroporphyrinogen III => S-Adenosyl-L-homocysteine + Precorrin-1  (cytosol)
   Genes: CLOINNGCF_027695885_19790
2. ALMPC
   S-Adenosyl-L-methionine + Precorrin-1 => S-Adenosyl-L-homocysteine + Dihydrosirohydrochlorin + 8 H+  (cytosol)
   Genes: CLOINNGCF_027695885_19790

Cofactor and Prosthetic Group Biosynthesis, Pantothenate and CoA Biosynthesis
1. ATP:pantetheine-4'-phosphate adenylyltransferase, EC 2.7.7.3
   ATP + H+ + Pantetheine 4'-phosphate => Dephospho-CoA + Diphosphate  (cytosol)
   Genes: CLOINNGCF_027695885_19680

Pentose and glucuronate interconversions
1. Arabinose reductase, EC 1.1.1.2, 1.1.1.21
   L-Arabinose + H+ + NADPH => L Arabinitol + NADP+  (cytosol)
   Genes: CLOINNGCF_027695885_06565 or CLOINNGCF_027695885_06600 or CLOINNGCF_027695885_20715

Aromatic Compound degradation
1. Benzoate CoA ligase, EC 6.2.1.25
   ATP + Benzoate + CoA + 4 H+ => AMP + Benzoyl-CoA + Diphosphate  (cytosol)
2. Benzoylsuccinyl-CoA thiolase
   CoA + 4 H+ + O-Succinylbenzoyl-CoA <=> Benzoyl-CoA + Succinyl-CoA  (cytosol)

ROS Detoxification
1. Catalase, EC 1.11.1.21, 1.11.1.6
   2 Hydrogen peroxide => 2 H2O + O2  (cytosol)
   Genes: CLOINNGCF_027695885_22285
2. Superoxide dismutase, EC 1.15.1.1
   2 H+ + 2 Superoxide anion => Hydrogen peroxide + O2  (cytosol)
   Genes: CLOINNGCF_027695885_16030

Cell Envelope Biosynthesis, Cellulose Metabolism
1. Cellulose synthase  UDP forming
   H2O [cytosol] + 4 UDPglucose [cytosol] => Cellulose (n=4 repeating units) [periplasm] + 4 H+ [cytosol] + 4 UDP [cytosol]

Alternate Carbon and Nitrogen source, Amines and Polyamines Metabolism
1. CHOLINE-SULFATASE-RXN, EC 3.1.6.6
   Choline sulfate + H2O => Choline + H+ + Sulfate  (cytosol)
   Genes: CLOINNGCF_027695885_08680
2. Putrescine Transaminase  pyruvate
   Putrescine + Pyruvate => 4-Aminobutanal + L-Alanine  (cytosol)

One carbon pool by folate
1. Dihydrofolate reductase (NAD+), EC 1.5.1.3
   7,8-Dihydrofolate + H+ + NADH => NAD+ + 5,6,7,8-Tetrahydrofolate  (cytosol)
   Genes: CLOINNGCF_027695885_06170

Energy Metabolism
1. Menaquinone:FAD oxidoreductase
   FADH2 + Menaquinone 8 => FAD + Menaquinol 8  (cytosol)
   Genes: CLOINNGCF_027695885_11345

Transport, solvent extrusion
1. Formaldehyde extrusion  pp
   Formaldehyde [cytosol] + H+ [periplasm] => Formaldehyde [periplasm] + H+ [cytosol]
   Genes: CLOINNGCF_027695885_06580 or CLOINNGCF_027695885_11540

Phosphate and sulfur
1. FMN dependent monooxygenase  sulfoacetate
   Flavin mononucleotide reduced C17H21N4O9P + O2 + Sulfoacetate => FMN C17H19N4O9P + Glyoxylate + H2O + H+ + Sulfite  (cytosol)

Iron uptake and metabolism
1. Ferric dicitrate chelation
   2 Citrate + Iron (Fe3+) <=> Fe(III)dicitrate  (cytosol)
   Genes: none (spontaneous)
2. Ferripyoverdine complex formation  P putida KT2440 specific
   Iron (Fe3+) + Pyoverdine P putida specific <=> Ferrypyoverdine P putida KT2440 specific  (extracellular space)
   Genes: none (spontaneous)

Membrane bioenergetics
1. FMN reductase  NADPH dependent
   FMN C17H19N4O9P + H+ + NADPH => Flavin mononucleotide reduced C17H21N4O9P + NADP+  (cytosol)
   Genes: CLOINNGCF_027695885_00075

Oxidoreduction of electron transfer metabolites
1. FNRR3
   Oxidized ferredoxin + Hydrogen => Reduced ferredoxin + 2 H+  (cytosol)
   Genes: CLOINNGCF_027695885_05470 or CLOINNGCF_027695885_21700
2. NADH dehydrogenase (ubiquinone-8 & 3.5 protons), EC 1.6.5.3
   4.5 H+ [cytosol] + NADH [cytosol] + Ubiquinone-8 [cytosol] => 3.5 H+ [extracellular space] + NAD+ [cytosol] + Ubiquinol-8 [cytosol]
   Genes: CLOINNGCF_027695885_07215

Cholesterol metabolism
1. Farnesyltranstransferase, EC 2.5.1.29
   Farnesyl diphosphate + Isopentenyl diphosphate => Geranylgeranyl diphosphate + Diphosphate  (cytosol)
   Genes: CLOINNGCF_027695885_07000

Alternate Carbon source
1. D Galactosamine transport via PEPPyr  periplasm
   D Galactosamine C6H13NO5 [periplasm] + Phosphoenolpyruvate [cytosol] => D Galactosamine 6 phosphate C6H14NO8P [cytosol] + Pyruvate [cytosol]
   Genes: CLOINNGCF_027695885_00690 and CLOINNGCF_027695885_14270 and CLOINNGCF_027695885_14275
2. N Acetyl D Galactosamine 6 phosphate isomerase, EC 5.3.1.-
   D Galactosamine 6 phosphate C6H14NO8P + H2O => Ammonium + D-Tagatose 6-phosphate  (cytosol)
   Genes: CLOINNGCF_027695885_14280

Putative Transporters
1. 4-aminobutyrate/glutamate antiport
   4-Aminobutanoate [cytosol] + L-Glutamate [extracellular space] <=> 4-Aminobutanoate [extracellular space] + L-Glutamate [cytosol]
   Genes: CLOINNGCF_027695885_15495

Glyoxylate Metabolism
1. Glycerate kinase, EC 2.7.1.31
   ATP + (R)-Glycerate => 3-Phospho-D-glycerate + ADP + H+  (cytosol)
   Genes: CLOINNGCF_027695885_10310 or CLOINNGCF_027695885_16915
2. Glycolate dehydrogenase (NAD), EC 1.1.1.26, 1.1.1.29, 1.1.1.79
   Glyoxylate + H+ + NADH => Glycolate + NAD+  (cytosol)
   Genes: CLOINNGCF_027695885_14400

Glutathione metabolism
1. Glutathione hydralase (periplasmic), EC 3.4.19.13
   Reduced glutathione + H2O => Cys Gly + L-Glutamate  (cytosol)
   Genes: CLOINNGCF_027695885_16445

Nitrite metabolism
1. Hydroxylamine reductase, EC 1.7.1.10, 1.7.99.1
   2 H+ + Hydroxylamine + NADH <=> H2O + NAD+ + Ammonium  (cytosol)
   Genes: CLOINNGCF_027695885_03905

Glyoxylate and dicarboxylate metabolism
1. (3R)-3-Hydroxybutanoyl-CoA hydro-lyase, EC 4.2.1.55
   (R)-3-Hydroxybutyryl-CoA <=> Crotonoyl-CoA + H2O  (cytosol)
   Genes: CLOINNGCF_027695885_11335

Citrate cycle (TCA cycle)
1. Isocitrate dehydrogenase (NAD), EC 1.1.1.286, 1.1.1.41
   Isocitrate + NAD+ <=> 2-Oxoglutarate + CO2 + NADH  (cytosol)
   Genes: CLOINNGCF_027695885_06365

Polyprenyl Metabolism
1. IPDPUDCT
   Geranylgeranyl diphosphate + 7 Isopentenyl diphosphate + H+ => 7 Diphosphate + Undecaprenyl diphosphate  (cytosol)

Amino acid metabolism: Valine, Leucine and Isoleucine biosynthesis
1. Ketol-acid reductoisomerase
   (S)-2-Aceto-2-hydroxybutanoate => (R)-3-Hydroxy-3-methyl-2-oxopentanoate  (cytosol)
   Genes: CLOINNGCF_027695885_02585
2. Ketol-acid reductoisomerase, (R)-2,3-Dihydroxy-3-methylpentanoate forming
   (R)-3-Hydroxy-3-methyl-2-oxopentanoate + H+ + NADPH => (R)-2,3-Dihydroxy-3-methylpentanoate + NADP+  (cytosol)
   Genes: CLOINNGCF_027695885_02585

Fatty acid elongation
1. B-ketoacyl synthetase (palmitate, n-C16:0), EC 2.3.1.41, 2.3.1.85
   Acetyl-CoA + 20 H+ + 7 Malonyl CoA + 14 NADPH => 7 CO2 + 8 CoA + 6 H2O + Hexadecanoate (n-C16:0) + 14 NADP+  (cytosol)
   Genes: (CLOINNGCF_027695885_10770 and CLOINNGCF_027695885_10775) or (CLOINNGCF_027695885_10765 and CLOINNGCF_027695885_10770 and CLOINNGCF_027695885_10775)

Terpenoid backbone biosynthesis
1. MECDPDH4E
   2-C-methyl-D-erythritol 2,4-cyclodiphosphate + Reduced ferredoxin + H+ <=> Oxidized ferredoxin + 1-hydroxy-2-methyl-2-(E)-butenyl 4-diphosphate + H2O  (cytosol)
   Genes: CLOINNGCF_027695885_06760

Methylglyoxal Metabolism
1. Methylglyoxal synthase, EC 4.2.3.3
   Dihydroxyacetone phosphate => Methylglyoxal + Phosphate  (cytosol)
   Genes: none (spontaneous)

Inositol phosphate metabolism
1. Myo Inositol 1 phosphate synthase, EC 5.5.1.4
   D-Glucose 6-phosphate => 1D-myo-Inositol 1-phosphate  (cytosol)

Inositol Metabolism
1. Methylmalonate-semialdehyde dehydrogenase (malonic semialdehyde), EC 1.2.1.18, 1.2.1.27
   CoA + Malonate semialdehyde + NAD+ => Acetyl-CoA + CO2 + NADH  (cytosol)

Sulfur metabolism
1. Metanesulfonate reductase  NADPH2, EC 1.8.2.2
   Methanethiol + 3 H2O + 3 NADP+ <=> 4 H+ + Methanesulfonate + 3 NADPH  (cytosol)

Vitamins and Cofactor Biosynthesis
1. 5,10-methylenetetrahydrofolate reductase (FADH2), EC 1.7.99.5
   FADH2 + H+ + 5,10-Methylenetetrahydrofolate => 5-Methyltetrahydrofolate + FAD  (cytosol)
   Genes: CLOINNGCF_027695885_09745
2. Phosphopantothenate-cysteine ligase, EC 6.3.2.5
   D-4'-Phosphopantothenate + CTP + L-Cysteine => N-((R)-4-Phosphopantothenoyl)-L-cysteine + CDP + H+ + Phosphate  (cytosol)
   Genes: CLOINNGCF_027695885_10860

Cofactor biosynthesis: Folate biosynthesis
1. 5, 10 methylenetetrahydrofolate reductase NADPH, EC 1.5.1.20
   2 H+ + 5,10-Methylenetetrahydrofolate + NADPH => 5-Methyltetrahydrofolate + NADP+  (cytosol)
   Genes: CLOINNGCF_027695885_09745

Nitrogen metabolism
1. Ferredoxin-nitrate reductase, EC 1.7.7.2
   2 Reduced ferredoxin + 2 H+ + Nitrate => 2 Oxidized ferredoxin + H2O + Nitrite  (cytosol)
2. Nitrite Reductase (NADPH), EC 1.7.1.4
   5 H+ + 3 NADPH + Nitrite => 2 H2O + 3 NADP+ + Ammonium  (cytosol)
   Genes: CLOINNGCF_027695885_06855

beta-Alanine metabolism
1. Nalpha-(beta-alanyl)-L-histidine hydrolase IR
   L-Carnosine + H2O => Beta-Alanine + L-Histidine  (cytosol)
   Genes: CLOINNGCF_027695885_20155

Other
1. Ammomnium proton dissociation
   H+ + Ammonia <=> Ammonium  (cytosol)
   Genes: none (spontaneous)

Biomass and maintenance functions
1. Nucleoside-triphosphatase (ATP), EC 3.6.1.15, 3.6.1.3, 3.6.1.5, 3.6.1.8, 3.6.3.1, 3.6.3.10, 3.6.3.11, 3.6.3.12, 3.6.3.14, 3.6.3.15, 3.6.3.16, 3.6.3.17, 3.6.3.18, 3.6.3.19, 3.6.3.2, 3.6.3.20, 3.6.3.21, 3.6.3.22, 3.6.3.23, 3.6.3.24, 3.6.3.25, 3.6.3.26, 3.6.3.27, 3.6.3.28, 3.6.3.29, 3.6.3.3, 3.6.3.30, 3.6.3.31, 3.6.3.32, 3.6.3.33, 3.6.3.34, 3.6.3.35, 3.6.3.36, 3.6.3.37, 3.6.3.38, 3.6.3.39, 3.6.3.4, 3.6.3.40, 3.6.3.41, 3.6.3.42, 3.6.3.43, 3.6.3.44, 3.6.3.46, 3.6.3.47, 3.6.3.48, 3.6.3.49, 3.6.3.5, 3.6.3.50, 3.6.3.51, 3.6.3.52, 3.6.3.53, 3.6.3.54, 3.6.3.6, 3.6.3.7, 3.6.3.8, 3.6.3.9, 3.6.4.1, 3.6.4.10, 3.6.4.11, 3.6.4.12, 3.6.4.13, 3.6.4.2, 3.6.4.3, 3.6.4.4, 3.6.4.5, 3.6.4.6, 3.6.4.7, 3.6.4.8, 3.6.4.9
   ATP + H2O => ADP + H+ + Phosphate  (cytosol)
   Genes: CLOINNGCF_027695885_20655
2. ATP maintenance requirement, EC 3.6.1.15, 3.6.1.3, 3.6.1.5
   ATP + H2O => ADP + H+ + Phosphate  (cytosol)

CoA Biosynthesis
1. 4'-Phosphopantothenate:L-cysteine ligase, EC 6.3.2.5
   D-4'-Phosphopantothenate + ATP + L-Cysteine => N-((R)-4-Phosphopantothenoyl)-L-cysteine + AMP + H+ + Diphosphate  (cytosol)
   Genes: CLOINNGCF_027695885_10860

Translation
1. Pseudouridylate synthase
   Alpha-D-Ribose 5-phosphate + Uracil => H2O + Pseudouridine 5 phosphate  (cytosol)

Raffinose Metabolism
1. Raffinose hydrolyzing enzyme, EC 3.2.1.26
   H2O + Raffinose => D-Fructose + Melibiose  (cytosol)
   Genes: CLOINNGCF_027695885_05505

Alanine, aspartate and glutamate metabolism
1. Serine-pyruvate aminotransferase, EC 2.6.1.51
   Pyruvate + L-Serine => L-Alanine + Hydroxypyruvate  (cytosol)
   Genes: CLOINNGCF_027695885_21545

Thiamine metabolism
1. Thiamin phosphatase, EC 3.1.3.2
   H2O + Thiamin monophosphate => Phosphate + Thiamin  (cytosol)

Tryptophan metabolism
1. Tryptophan transaminase, EC 2.6.1.27
   2-Oxoglutarate + L-Tryptophan <=> L-Glutamate + Indolepyruvate  (cytosol)
   Genes: CLOINNGCF_027695885_18525

Aminosugar metabolism
1. UDP-N-acetylglucosamine 4-epimerase, EC 5.1.3.2, 5.1.3.7
   UDP-N-acetyl-D-glucosamine <=> UDP-N-acetyl-D-galactosamine  (cytosol)

Amino sugar and nucleotide sugar metabolism
1. UAGHD
   H+ + NADH + UDP-N-acetyl-3-O-(1-carboxyvinyl)-D-glucosamine => NAD+ + UDP-N-acetylmuramate  (cytosol)
   Genes: CLOINNGCF_027695885_11475

Channel-type facilitator
1. Cation Diffusion Facilitator (Cdf) Tcdb:2.A.4.2.3
   Zinc [extracellular space] => Zinc [cytosol]
   Genes: CLOINNGCF_027695885_02660 or CLOINNGCF_027695885_04745 or CLOINNGCF_027695885_10290 or CLOINNGCF_027695885_20230